One subsystem of iCN718 strain model 470.771, a genome-scale metabolic model of Acinetobacter baumannii strain 470.771: 14 reactions and 27 genes.

reaction | equation | compartment | EC | gene rule | PMID
Branched-chain-amino-acid transaminase | (S)-3-Methyl-2-oxopentanoate + L-Glutamate <=> 2-Oxoglutarate + L-Isoleucine | cytosol | - | ABAYE0577 | -
ACCDH | Butanoyl-CoA + FAD <=> 3-Methylbut-2-enoyl-CoA + FADH2 | cytosol | - | (ABAYE0476 or ABAYE2013) or ABAYE2288 | -
HVE | 3-Hydroxyisovaleryl-CoA <=> 3-Methylbut-2-enoyl-CoA + H2O | cytosol | - | - | -
MCTC_1 | 3-Methylbut-2-enoyl-CoA + ATP C10H12N5O13P3 + Bicarbonate => 3-Methylglutaconyl-CoA + ADP C10H12N5O10P2 + Phosphate | cytosol | - | ABAYE3079 | -
HACDH | H+ + (S)-Methylmalonate semialdehyde + NADH <=> S-3-hydroxyisobutyrate + NAD+ | cytosol | - | ABAYE1411 or ABAYE2460 or ABAYE3470 | -
HIBUTD | S-3-hydroxyisobutyrate + NAD+ => H+ + Malonate semialdehyde + NADH | cytosol | - | ABAYE3767 | -
MADH | (S)-Methylmalonate semialdehyde + NAD+ => CO2 + Methylmalonate + NADH | cytosol | - | ABAYE1028 or ABAYE1460 or ABAYE2333 or ABAYE2837 | -
R02661 | FAD + Isobutyryl-CoA <=> 2-Methylprop-2-enoyl-CoA + FADH2 | cytosol | - | ABAYE0476 or ABAYE2013 | -
3-hydroxyacyl-CoA dehydratase (3-hydroxyisobutyryl-CoA) (mitochondria) | 2-Methylprop-2-enoyl-CoA + H2O => (S)-3-Hydroxyisobutyryl-CoA | cytosol | 4.2.1.17 | ABAYE0482 or ABAYE0915 or ABAYE2065 or ABAYE2290 or ABAYE2304 or ABAYE2311 or ABAYE2369 or ABAYE2370 or ABAYE2852 or ABAYE3186 or ABAYE3763 or ABAYE3764 | -
2-oxoisovalerate dehydrogenase (acylating; 3-methyl-2-oxopentanoate) | 2-Methylbutanoyl-CoA + FAD <=> Trans-2-Methylbut-2-enoyl-CoA + FADH2 | cytosol | 1.3.99.3 | ABAYE0476 or ABAYE2013 | -
2 Methylprop 2 enoyl CoA  2 Methylbut 2 enoyl CoA | Trans-2-Methylbut-2-enoyl-CoA + H2O => (S)-3-Hydroxy-2-methylbutyryl-CoA | cytosol | 4.2.1.17 | ABAYE0482 or ABAYE0915 or ABAYE2065 or ABAYE2290 or ABAYE2304 or ABAYE2311 or ABAYE2369 or ABAYE2370 or ABAYE2852 or ABAYE3186 or ABAYE3763 or ABAYE3764 | -
3 hydroxyacyl CoA dehydrogenase  2 Methylacetoacetyl CoA | (S)-3-Hydroxy-2-methylbutyryl-CoA + NAD+ <=> 2-Methyl-3-acetoacetyl-CoA + H+ + NADH | cytosol | 1.1.1.178, 1.1.1.35 | ABAYE1411 or ABAYE2460 or ABAYE3470 | -
2-Methylacetyl-CoA thiolase | 2-Methyl-3-acetoacetyl-CoA + CoA => Acetyl-CoA + Propanoyl-CoA | cytosol | 2.3.1.16, 2.3.1.9 | ABAYE3471 | -
OOAP | L-Alanine + (S)-Methylmalonate semialdehyde <=> L-3-Aminoisobutanoate + Pyruvate | cytosol | - | ABAYE1295 | -

Genes: ABAYE0482, ABAYE0915, ABAYE2065, ABAYE2290, ABAYE2304, ABAYE2311, ABAYE2369, ABAYE2370, ABAYE2852, ABAYE3186, ABAYE3763, ABAYE3764, ABAYE1411, ABAYE2460, ABAYE3470, ABAYE0577, ABAYE3767, ABAYE0476, ABAYE2013, ABAYE2288, ABAYE1028, ABAYE1460, ABAYE2333, ABAYE2837, ABAYE3471, ABAYE1295, ABAYE3079

Subsystem: Valine, leucine and isoleucine degradation